purine ribonucleosides degradation in Streptococcus sp. C150
Subsystem of Generated by homology with MetaCyc database (JunGeng/Microbiota-D3), a genome-scale metabolic model of Streptococcus sp. C150. It holds 6 reactions and 4 genes.

reaction | equation | compartment | EC | gene rule | PMID
guanosine phosphorylase | guanosine + phosphate ⇌ guanine + alpha-D-ribose-1-phosphate | system | 2.4.2.15, 2.4.2.1 | WP_008534539.1 or WP_008534544.1 | -
inosine phosphorylase | inosine + phosphate ⇌ hypoxanthine + alpha-D-ribose-1-phosphate | system | 2.4.2.1 | WP_008534539.1 or WP_008534544.1 | 11337031
adenosine phosphorylase | adenosine + phosphate ⇌ adenine + alpha-D-ribose-1-phosphate | system | 2.4.2.1 | WP_008534544.1 | -
phosphodeoxyribomutase;alpha-D-ribose 1,5-phosphomutase | alpha-D-ribose-1-phosphate ⇌ ribose-5-phosphate | system | 5.4.2.7 | WP_008534534.1 | -
adenosine deaminase | adenosine + H+ + H2O → ammonium + inosine | system | 3.5.4.4 | WP_008534851.1 | -
xanthosine phosphorylase;purine nucleoside phosphorylase | phosphate + xanthosine → alpha-D-ribose-1-phosphate + xanthine | system | 2.4.2.1 | WP_008534539.1 | 11337031, 12180982

Genes: WP_008534539.1, WP_008534544.1, WP_008534851.1, WP_008534534.1